Pathway: Aminoacyl-tRNA biosynthesis - Erwinia amylovora CFBP1430
KEGG pathway eam00970
Organism: Erwinia amylovora CFBP1430 (Prokaryotes > Bacteria > Enterobacteria > Erwinia)
Projected from a reference pathway through KEGG orthologs, so not all of it need apply to this organism.
Class: Genetic Information Processing > Translation

Reactions:
* L-Tyrosine => L-Tyrosyl-tRNA(Tyr). ATP + L-Tyrosine + tRNA(Tyr) <=> AMP + Diphosphate + L-Tyrosyl-tRNA(Tyr) (R02918, EC 6.1.1.1). Catalysed by tyrosyl-tRNA synthetase: tyrS (EAMY_1707).
* L-Alanine => L-Alanyl-tRNA. ATP + L-Alanine + tRNA(Ala) <=> AMP + Diphosphate + L-Alanyl-tRNA (R03038, EC 6.1.1.7). Catalysed by alanyl-tRNA synthetase: alaS (EAMY_0807).
* L-Arginine => L-Arginyl-tRNA(Arg). ATP + L-Arginine + tRNA(Arg) <=> AMP + Diphosphate + L-Arginyl-tRNA(Arg) (R03646, EC 6.1.1.19). Catalysed by arginyl-tRNA synthetase: argS (EAMY_2082).
* L-Asparagine => L-Asparaginyl-tRNA(Asn). ATP + L-Asparagine + tRNA(Asn) <=> AMP + Diphosphate + L-Asparaginyl-tRNA(Asn) (R03648, EC 6.1.1.22). Catalysed by asparaginyl-tRNA synthetase: asnS (EAMY_1365).
* L-Cysteine => L-Cysteinyl-tRNA(Cys). ATP + L-Cysteine + tRNA(Cys) <=> AMP + Diphosphate + L-Cysteinyl-tRNA(Cys) (R03650, EC 6.1.1.16). Catalysed by cysteinyl-tRNA synthetase: cysS (EAMY_1053).
* L-Glutamine => Glutaminyl-tRNA. ATP + L-Glutamine + tRNA(Gln) <=> AMP + Diphosphate + Glutaminyl-tRNA (R03652, EC 6.1.1.18). Catalysed by glutaminyl-tRNA synthetase: glnS (EAMY_1145).
* Glycine => Glycyl-tRNA(Gly). ATP + Glycine + tRNA(Gly) <=> AMP + Diphosphate + Glycyl-tRNA(Gly) (R03654, EC 6.1.1.14). Catalysed by glycyl-tRNA synthetase alpha chain: glyQ (EAMY_3633); glycyl-tRNA synthetase beta chain: glyS (EAMY_3634).
* L-Histidine => L-Histidyl-tRNA(His). ATP + L-Histidine + tRNA(His) <=> AMP + Diphosphate + L-Histidyl-tRNA(His) (R03655, EC 6.1.1.21). Catalysed by histidyl-tRNA synthetase: hisS1 (EAMY_2578), hisS3 (EAMY_3193).
* L-Isoleucine => L-Isoleucyl-tRNA(Ile). ATP + L-Isoleucine + tRNA(Ile) <=> AMP + Diphosphate + L-Isoleucyl-tRNA(Ile) (R03656, EC 6.1.1.5). Catalysed by isoleucyl-tRNA synthetase: ileS (EAMY_2937).
* L-Leucine => L-Leucyl-tRNA. ATP + L-Leucine + tRNA(Leu) <=> AMP + Diphosphate + L-Leucyl-tRNA (R03657, EC 6.1.1.4). Catalysed by leucyl-tRNA synthetase: leuS (EAMY_1124).
* L-Lysine => L-Lysyl-tRNA. ATP + L-Lysine + tRNA(Lys) <=> AMP + Diphosphate + L-Lysyl-tRNA (R03658, EC 6.1.1.6). Catalysed by lysyl-tRNA synthetase, class II: lysS (EAMY_0659).
* L-Methionine => L-Methionyl-tRNA. ATP + L-Methionine + tRNA(Met) <=> AMP + Diphosphate + L-Methionyl-tRNA (R03659, EC 6.1.1.10). Catalysed by methionyl-tRNA synthetase: metG (EAMY_2279).
* L-Methionyl-tRNA + 10-Formyltetrahydrofolate <=> Tetrahydrofolate + N-Formylmethionyl-tRNA (R03940, EC 2.1.2.9). Catalysed by methionyl-tRNA formyltransferase: fmt (EAMY_3351).
* L-Phenylalanine => L-Phenylalanyl-tRNA(Phe). ATP + L-Phenylalanine + tRNA(Phe) <=> AMP + Diphosphate + L-Phenylalanyl-tRNA(Phe) (R03660, EC 6.1.1.20). Catalysed by phenylalanyl-tRNA synthetase alpha chain: pheS (EAMY_1652); phenylalanyl-tRNA synthetase beta chain: pheT (EAMY_1653).
* L-Proline => L-Prolyl-tRNA(Pro). ATP + L-Proline + tRNA(Pro) <=> AMP + Diphosphate + L-Prolyl-tRNA(Pro) (R03661, EC 6.1.1.15). Catalysed by prolyl-tRNA synthetase: proS (EAMY_2733).
* L-Serine => L-Seryl-tRNA(Ser). ATP + L-Serine + tRNA(Ser) <=> AMP + Diphosphate + L-Seryl-tRNA(Ser) (R03662, EC 6.1.1.11). Catalysed by seryl-tRNA synthetase: serS (EAMY_1338).
* L-Threonine => L-Threonyl-tRNA(Thr). ATP + L-Threonine + tRNA(Thr) <=> AMP + Diphosphate + L-Threonyl-tRNA(Thr) (R03663, EC 6.1.1.3). Catalysed by threonyl-tRNA synthetase: thrS (EAMY_1648).
* L-Tryptophan => L-Tryptophanyl-tRNA(Trp). ATP + L-Tryptophan + tRNA(Trp) <=> AMP + Diphosphate + L-Tryptophanyl-tRNA(Trp) (R03664, EC 6.1.1.2). Catalysed by tryptophanyl-tRNA synthetase: trpS (EAMY_3425).
* L-Valine => L-Valyl-tRNA(Val). ATP + L-Valine + tRNA(Val) <=> AMP + Diphosphate + L-Valyl-tRNA(Val) (R03665, EC 6.1.1.9). Catalysed by valyl-tRNA synthetase: valS (EAMY_0374).
* L-Aspartate => L-Aspartyl-tRNA(Asp). tRNA(Asp) + L-Aspartate + ATP <=> L-Aspartyl-tRNA(Asp) + Diphosphate + AMP (R05577, EC 6.1.1.12). Catalysed by aspartyl-tRNA synthetase: aspS (EAMY_2069).
* L-Glutamate => L-Glutamyl-tRNA(Glu). tRNA(Glu) + L-Glutamate + ATP <=> L-Glutamyl-tRNA(Glu) + Diphosphate + AMP (R05578, EC 6.1.1.17). Catalysed by glutamyl-tRNA synthetase: gltX (EAMY_2476).
* L-Serine => L-Seryl-tRNA(Sec). ATP + L-Serine + tRNA(Sec) <=> AMP + Diphosphate + L-Seryl-tRNA(Sec) (R08218, EC 6.1.1.11). Catalysed by seryl-tRNA synthetase: serS.
* L-Seryl-tRNA(Sec) => L-Selenocysteinyl-tRNA(Sec). L-Seryl-tRNA(Sec) + Selenophosphoric acid <=> L-Selenocysteinyl-tRNA(Sec) + Orthophosphate (R08219, EC 2.9.1.1). Catalysed by L-seryl-tRNA(Ser) seleniumtransferase: selA (EAMY_3120).

Other genes on the map:
* EAMY_t61: tRNA-Ala [K14218]
* EAMY_t62: tRNA-Ala [K14218]
* EAMY_t02: tRNA-Ala [K14218]
* EAMY_t67: tRNA-Ala [K14218]
* EAMY_t30: tRNA-Ala [K14218]
* EAMY_t06: tRNA-Arg [K14219]
* EAMY_t33: tRNA-Arg [K14219]
* EAMY_t60: tRNA-Arg [K14219]
* EAMY_t26: tRNA-Arg [K14219]
* EAMY_t28: tRNA-Arg [K14219]
* EAMY_t27: tRNA-Arg [K14219]
* EAMY_t56: tRNA-Asn [K14220]
* EAMY_t58: tRNA-Asn [K14220]
* EAMY_t57: tRNA-Asn [K14220]
* EAMY_t55: tRNA-Asn [K14220]
* EAMY_t04: tRNA-Asp [K14221]
* EAMY_t31: tRNA-Asp [K14221]
* EAMY_t32: tRNA-Asp [K14221]
* EAMY_t48: tRNA-Cys [K14222]
* EAMY_t35: tRNA-Gln [K14223]
* EAMY_t36: tRNA-Gln [K14223]
* EAMY_t38: tRNA-Gln [K14223]
* EAMY_t03: tRNA-Glu [K14224]
* EAMY_t16: tRNA-Glu [K14224]
* EAMY_t11: tRNA-Glu [K14224]
* EAMY_t77: tRNA-Glu [K14224]
* EAMY_t14: tRNA-Gly [K14225]
* EAMY_t47: tRNA-Gly [K14225]
* EAMY_t73: tRNA-Gly [K14225]
* EAMY_t75: tRNA-Gly [K14225]
* EAMY_t74: tRNA-Gly [K14225]
* EAMY_t34: tRNA-Gly [K14225]
* EAMY_t07: tRNA-His [K14226]
* EAMY_t01: tRNA-Ile [K14227]
* EAMY_t29: tRNA-Ile [K14227]
* EAMY_t68: tRNA-Ile [K14227]
* EAMY_t18: tRNA-Leu [K14228]
* EAMY_t20: tRNA-Leu [K14228]
* EAMY_t39: tRNA-Leu [K14228]
* EAMY_t70: tRNA-Leu [K14228]
* EAMY_t71: tRNA-Leu [K14228]
* EAMY_t08: tRNA-Leu [K14228]
* EAMY_t69: tRNA-Leu [K14228]
* EAMY_t49: tRNA-Leu [K14228]
* EAMY_t41: tRNA-Lys [K14229]
* EAMY_t44: tRNA-Lys [K14229]
* EAMY_t66: tRNA-Lys [K14229]
* EAMY_t42: tRNA-Lys [K14229]
* EAMY_t37: tRNA-Met [K14230]
* EAMY_t40: tRNA-Met [K14230]
* EAMY_t72: tRNA-Met [K14230]
* EAMY_t19: tRNA-Met [K14230]
* EAMY_t22: tRNA-Met [K14230]
* EAMY_t23: tRNA-Met [K14230]
* EAMY_t24: tRNA-Met [K14230]
* EAMY_t21: tRNA-Phe [K14231]
* EAMY_t76: tRNA-Phe [K14231]
* EAMY_t09: tRNA-Pro [K14232]
* EAMY_t10: tRNA-Pro [K14232]
* EAMY_t59: tRNA-Pro [K14232]
* EAMY_t25: tRNA-Ser [K14233]
* EAMY_t45: tRNA-Ser [K14233]
* EAMY_t46: tRNA-Ser [K14233]
* EAMY_t53: tRNA-Ser [K14233]
* EAMY_t54: tRNA-Ser [K14233]
* EAMY_t15: tRNA-Thr [K14234]
* EAMY_t17: tRNA-Thr [K14234]
* EAMY_t12: tRNA-Thr [K14234]
* EAMY_t05: tRNA-Trp [K14235]
* EAMY_t52: tRNA-Tyr [K14236]
* EAMY_t13: tRNA-Tyr [K14236]
* EAMY_t43: tRNA-Val [K14237]
* EAMY_t64: tRNA-Val [K14237]
* EAMY_t65: tRNA-Val [K14237]
* EAMY_t63: tRNA-Val [K14237]
* EAMY_t50: tRNA-Val [K14237]
* EAMY_t51: tRNA-Val [K14237]
